One subsystem of reduced_model_S1 (LewisLabUCSD/iCHO3K), a genome-scale metabolic model of an organism or community that the file does not name: 27 reactions and 25 genes.

reaction | equation | compartment | EC | gene rule | PMID
adenosylmethionine decarboxylase | proton + s-adenosyl-l-methionine → s-adenosylmethioninamine + co2 | cytosol | 4.1.1.50 | Amd1 or LOC100769515 | -
GAUGE-R10107 | l-argininium(1+) + proton + nicotinamide adenine dinucleotide - reduced + o2 ⇌ h2o + nicotinamide adenine dinucleotide + n-(omega)-hydroxyarginine | cytosol | - | - | -
L-Ornithine Carboxy-Lyase (Putrescine-Forming) | proton + ornithine → co2 + putrescine | extracellular space | - | Odc1 | -
5'-methylthioadenosine phosphorylase | phosphate + 5-methylthioadenosine → 5-methylthio-5-deoxy-d-ribose 1-phosphate + adenine | cytosol | 2.4.2.28 | Mtap | -
5-methylthioribose-1-phosphate isomerase | 5-methylthio-5-deoxy-d-ribose 1-phosphate ⇌ 5-methylthio-5-deoxy-d-ribulose 1-phosphate | cytosol | 5.3.1.23 | Mri1 | -
5-Methylthio-5-deoxy-D-ribulose 1-phosphate dehydratase | 5-methylthio-5-deoxy-d-ribulose 1-phosphate → h2o + 2,3-diketo-5-methylthio-1-phosphopentane | cytosol | 4.2.1.109 | Apip | -
Enolase-phosphatase E1 | h2o + 2,3-diketo-5-methylthio-1-phosphopentane → proton + 1,2-dihydroxy-5-(methylthio)pent-1-en-3-one + phosphate | cytosol | 3.1.3.77 | Enoph1 | -
1;2-dihydroxy-3-keto-5-methylthiopentene dioxygenase | o2 + 1,2-dihydroxy-5-(methylthio)pent-1-en-3-one → proton + 2-keto-4-methylthiobutyrate + formate | cytosol | 1.13.11.54 | Adi1 or LOC100754671 | -
2-keto-4-methylthiobutyrate transamination | 2 proton + l-glutamine + 2-keto-4-methylthiobutyrate → l-glutamate(1-) + l-methionine | cytosol | - | - | -
L-Arginine, NADPH:Oxygen Oxidoreductase (Nitric-Oxide-Forming) | 2 l-argininium(1+) + 4 o2 + 3 nicotinamide adenine dinucleotide phosphate - reduced → 2 l-citrulline + 4 h2o + 3 nicotinamide adenine dinucleotide phosphate + 2 nitric oxide | cytosol | - | Nos2 or Nos1 or Nos3 | -
Spermine oxidase | h2o + o2 + spermine c10h30n4 → hydrogen peroxide + spermidine + beta-aminopropion aldehyde | cytosol | - | Smox | -
Spermidine acetyltransferase | acetyl-coa + spermidine → proton + coenzyme a + n1-acetylspermidine | cytosol | - | Sat2 or Sat1 | -
L-glutamate 5-semialdehyde dehydratase, reversible, mitochondrial | l-glutamate 5-semialdehyde → h2o + proton + 1-pyrroline-5-carboxylate | mitochondrion | - | - | -
pyrroline-5-carboxylate reductase (m) | 2 proton + nicotinamide adenine dinucleotide phosphate - reduced + 1-pyrroline-5-carboxylate → l-proline + nicotinamide adenine dinucleotide phosphate | mitochondrion | 1.5.1.2 | Pycr1 or Pycr2 | -
L-Proline, 2-Oxoglutarate:Oxygen Oxidoreductase (4-Hydroxylating) | 2-oxoglutarate + o2 + l-proline → co2 + trans 4 hydroxy l proline c5h9no3 + succinate | mitochondrion | - | P4ha2 or P4ha1 or P4ha3 | -
trans-4-Hydroxy-L-proline:NAD+ 5-oxidoreductase Arginine and proline metabolism EC:1.5.1.2 | nicotinamide adenine dinucleotide + trans 4 hydroxy l proline c5h9no3 ⇌ 2 proton + nicotinamide adenine dinucleotide - reduced + l 1 pyrroline 3 hydroxy 5 carboxylate c5h6no3 | mitochondrion | 1.5.1.12, 1.5.1.2 | Pycr1 or Pycr2 | -
trans-4-Hydroxy-L-proline:NAD+ 5-oxidoreductase Arginine and proline metabolism EC:1.5.1.2 | trans 4 hydroxy l proline c5h9no3 + nicotinamide adenine dinucleotide phosphate ⇌ 2 proton + l 1 pyrroline 3 hydroxy 5 carboxylate c5h6no3 + nicotinamide adenine dinucleotide phosphate - reduced | mitochondrion | 1.5.1.12, 1.5.1.2 | Pycr1 or Pycr2 | -
L-1-Pyrroline-3-hydroxy-5-carboxylate:NADP+ oxidoreductase Arginine and proline metabolism EC:1.5.1.12 | 2 h2o + l 1 pyrroline 3 hydroxy 5 carboxylate c5h6no3 + nicotinamide adenine dinucleotide phosphate ⇌ proton + l erythro 4 hydroxyglutamate c5h8no5 + nicotinamide adenine dinucleotide phosphate - reduced | mitochondrion | 1.2.1.88 | Aldh4a1 | -
L-erythro-4-Hydroxyglutamate:2-oxoglutarate aminotransferase 2, mitochondrial | oxaloacetate + l erythro 4 hydroxyglutamate c5h8no5 → l-aspartate(1-) + 4 hydroxy 2 oxoglutarate c5h4o6 | mitochondrion | - | Got2 | -
2-dehydro-3-deoxy-phosphogluconate aldolase, mitochondrial | 4 hydroxy 2 oxoglutarate c5h4o6 ⇌ glyoxylate + pyruvate | mitochondrion | 4.1.3.16, 4.1.3.42 | Hoga1 | -
L-erythro-4-Hydroxyglutamate:2-oxoglutarate aminotransferase, mitochondrial | 2-oxoglutarate + l erythro 4 hydroxyglutamate c5h8no5 → l-glutamate(1-) + 4 hydroxy 2 oxoglutarate c5h4o6 | mitochondrion | 2.6.1.23 | Got2 | -
pyrroline-5-carboxylate reductase (m) | 2 proton + nicotinamide adenine dinucleotide - reduced + 1-pyrroline-5-carboxylate → nicotinamide adenine dinucleotide + l-proline | mitochondrion | 1.5.1.2, 1.5.99.8 | Pycr1 or Pycr2 | -
L-Proline, 2-Oxoglutarate:Oxygen Oxidoreductase (4-Hydroxylating) | o2 + 2-oxoglutarate + l-proline → co2 + trans 4 hydroxy l proline c5h9no3 + succinate | cytosol | - | P4ha2 or P4ha1 or P4ha3 | -
trans-4-Hydroxy-L-proline:NAD+ 5-oxidoreductase Arginine and proline metabolism EC:1.5.1.2 | nicotinamide adenine dinucleotide + trans 4 hydroxy l proline c5h9no3 ⇌ 2 proton + nicotinamide adenine dinucleotide - reduced + l 1 pyrroline 3 hydroxy 5 carboxylate c5h6no3 | cytosol | - | Pycr2 or Pycr1 | -
trans-4-Hydroxy-L-proline:NADP+ 5-oxidoreductase Arginine and proline metabolism EC:1.5.1.2 | nicotinamide adenine dinucleotide phosphate + trans 4 hydroxy l proline c5h9no3 ⇌ 2 proton + l 1 pyrroline 3 hydroxy 5 carboxylate c5h6no3 + nicotinamide adenine dinucleotide phosphate - reduced | cytosol | - | Pycr2 or Pycr1 | -
pyrroline-5-carboxylate reductase | 2 proton + 1-pyrroline-5-carboxylate + nicotinamide adenine dinucleotide phosphate - reduced → nicotinamide adenine dinucleotide phosphate + l-proline | cytosol | 1.5.1.2 | Pycr2 or Pycr3 | -
Proline dehydrogenase | l-proline + flavin adenine dinucleotide oxidized → proton + 1-pyrroline-5-carboxylate + flavin adenine dinucleotide reduced | cytosol | 1.5.-.-, 1.5.99.8 | Prodh2 | -

Subsystem: ARGININE AND PROLINE METABOLISM